One subsystem of Lactobacillus plantarum strain DietG20.2.2_EE (Tjmoutinho/Lactobacillus), a genome-scale metabolic model of Lactiplantibacillus plantarum: 3 reactions and 2 genes.
The model file names no subsystems; reactions are grouped by the subsystem or pathway that their identifiers have in BiGG, VMH, KEGG or MetaCyc, so a group may be only a fragment of its pathway.

- H2O + Benzamide -> NH3 + Benzoate in the cytosol. Acylamide aminohydrolase (EC 3.5.1.4), encoded by 1590_._615_._peg_._959.
- H2O + DNTP <-> H+ + PNP + DETP in the cytosol. rxn03721 (EC 3.1.8.1), encoded by 1590_._615_._peg_._2794.
- H2O + Paraoxon <-> H+ + PNP + Diethylphosphoric acid in the cytosol. rxn03837 (EC 3.1.8.1), encoded by 1590_._615_._peg_._2794.

Genes: 1590_._615_._peg_._959, 1590_._615_._peg_._2794

Subsystem: Aminobenzoate degradation